Pathway: Cationic antimicrobial peptide (CAMP) resistance - Bacillus sp. WR11
KEGG pathway bawr01503
Organism: Bacillus sp. WR11 (Prokaryotes > Bacteria > Bacilli > Bacillus)
Derived from the reference map by orthology, which does not show that the pathway is active here.
Only part of this genome's gene assignments is listed here.
Class: Human Diseases > Drug resistance: antimicrobial

[Genes]
  dltA (D9C22_20700): D-alanine--poly(phosphoribitol) ligase subunit 1 [K03367; EC 6.1.1.13]
  dltD (D9C22_20715): D-alanine transfer protein [K03740]
